Transport reactions in Homo sapiens (part 11 of 21)
Subsystem of blankName (saracardoso/Metabolic_Models), a genome-scale metabolic model of Homo sapiens. It holds 4034 reactions and 586 genes.

1762. MAR08010
   calcidiol [cytosol] <=> calcidiol [extracellular]

1763. MAR08023
   [protein]-L-lysine [cytosol] <=> [protein]-L-lysine [extracellular]

1764. Peptide (Lysine) Nuclear Transport via Diffusion (MAR01597), EC 3.1.4.17
   [protein]-L-lysine [extracellular] <=> [protein]-L-lysine [nucleus]

1765. MAR08031
   debrisoquin [cytosol] <=> debrisoquin [extracellular]
   Genes: SLC22A2

1766. MAR08033
   4-hydroxy-debrisoquine [cytosol] <=> 4-hydroxy-debrisoquine [extracellular]

1767. MAR08035
   4-nitrocatechol [cytosol] => 4-nitrocatechol [extracellular] Closed in the default model.

1768. MAR08039
   coumarin [cytosol] => coumarin [extracellular] Closed in the default model.

1769. MAR08041
   umbelliferone [cytosol] => umbelliferone [extracellular] Closed in the default model.

1770. MAR08042
   antipyrine [cytosol] <=> antipyrine [extracellular]

1771. MAR08044
   edaravone [cytosol] <=> edaravone [extracellular]

1772. MAR08045
   omeprazole [cytosol] <=> omeprazole [extracellular]

1773. MAR08047
   5-hydroxy-omeprazole [cytosol] <=> 5-hydroxy-omeprazole [extracellular]

1774. MAR08048
   paclitaxel [cytosol] => paclitaxel [extracellular] Closed in the default model.

1775. MAR08050
   6-hydroxypaclitaxel [cytosol] => 6-hydroxypaclitaxel [extracellular] Closed in the default model.

1776. MAR08051
   tolbutamide [cytosol] => tolbutamide [extracellular] Closed in the default model.

1777. MAR08053
   4-hydroxy-tolbutamide [cytosol] => 4-hydroxy-tolbutamide [extracellular] Closed in the default model.

1778. MAR08054
   nifedipine [cytosol] => nifedipine [extracellular] Closed in the default model.

1779. MAR08056
   hydroxy-nifedipine [cytosol] => hydroxy-nifedipine [extracellular] Closed in the default model.

1780. MAR08057
   ebastine [cytosol] => ebastine [extracellular] Closed in the default model.

1781. MAR08061
   hydroxylated-ebastine [cytosol] => hydroxylated-ebastine [extracellular] Closed in the default model.

1782. MAR08073
   deoxyribose [cytosol] => deoxyribose [extracellular] Closed in the default model.

1783. MAR08079
   2-methylcitrate [cytosol] <=> 2-methylcitrate [extracellular]

1784. MAR08080
   3,4-dihydroxyphenylethyleneglycol [cytosol] <=> 3,4-dihydroxyphenylethyleneglycol [extracellular]

1785. MAR08095
   norepinephrine sulfate [cytosol] => norepinephrine sulfate [extracellular]

1786. MAR08101
   4-nitrophenyl-sulfate [cytosol] => 4-nitrophenyl-sulfate [extracellular] Closed in the default model.

1787. MAR08103
   4-pyridoxate [cytosol] + ATP [cytosol] + H2O [cytosol] => 4-pyridoxate [extracellular] + ADP [cytosol] + H+ [cytosol] + Pi [cytosol]

1788. MAR08104
   5-alpha-dihydrotestosterone [cytosol] <=> 5-alpha-dihydrotestosterone [extracellular]

1789. MAR08154
   gal-glcnac-gal-globoside [cytosol] <=> gal-glcnac-gal-globoside [extracellular]

1790. MAR08158
   sialyl(1,3)-sialyl(2,6)-galactosylgloboside [cytosol] <=> sialyl(1,3)-sialyl(2,6)-galactosylgloboside [extracellular]

1791. MAR08161
   sialyl(2,3)-sialyl(2,6)-galactosylgloboside [cytosol] <=> sialyl(2,3)-sialyl(2,6)-galactosylgloboside [extracellular]

1792. MAR08164
   disialylgalactosylgloboside [cytosol] <=> disialylgalactosylgloboside [extracellular]

1793. MAR08214
   digalactosylceramidesulfate [cytosol] <=> digalactosylceramidesulfate [extracellular]

1794. MAR08223
   fucosyl-galactosylgloboside [cytosol] => fucosyl-galactosylgloboside [extracellular] Closed in the default model.

1795. MAR08225
   acetyl-CoA [cytosol] <=> acetyl-CoA [Golgi apparatus]
   Genes: SLC33A1

1796. MAR08229
   9-O-acetylated-GD3 [cytosol] <=> 9-O-acetylated-GD3 [extracellular]

1797. MAR08231
   9-O-acetylated-GT3 [cytosol] <=> 9-O-acetylated-GT3 [extracellular]

1798. MAR08240
   sphinganine-1-phosphate [cytosol] <=> sphinganine-1-phosphate [extracellular]

1799. MAR08247
   sphingosylphosphorylcholine [cytosol] => sphingosylphosphorylcholine [extracellular] Closed in the default model.

1800. MAR08253
   galgalgalthcrm heparan sulfate [cytosol] <=> galgalgalthcrm heparan sulfate [extracellular]

1801. MAR08266
   fucacgalfucgalacglcgalgluside heparan sulfate [cytosol] => fucacgalfucgalacglcgalgluside heparan sulfate [extracellular] Closed in the default model.

1802. MAR08270
   fucgalfucgalacglcgalgluside heparan sulfate [cytosol] => fucgalfucgalacglcgalgluside heparan sulfate [extracellular] Closed in the default model.

1803. MAR08273
   glycolipid [cytosol] => glycolipid [extracellular] Closed in the default model.

1804. MAR08283
   galfuc12gal14acglcgalgluside heparan sulfate [cytosol] => galfuc12gal14acglcgalgluside heparan sulfate [extracellular] Closed in the default model.

1805. MAR08290
   type III A glycolipid [cytosol] <=> type III A glycolipid [extracellular]

1806. MAR08297
   type IIIAb [cytosol] <=> type IIIAb [extracellular]

1807. MAR08300
   galfucgalacglcgal14acglcgalgluside heparan sulfate [cytosol] => galfucgalacglcgal14acglcgalgluside heparan sulfate [extracellular] Closed in the default model.

1808. MAR08304
   galgalfucfucgalacglcgalacglcgal14acglcgalgluside heparan sulfate [cytosol] <=> galgalfucfucgalacglcgalacglcgal14acglcgalgluside heparan sulfate [extracellular]

1809. MAR08311
   fucfucfucgalacglc13galacglcgal14acglcgalgluside heparan sulfate [cytosol] <=> fucfucfucgalacglc13galacglcgal14acglcgalgluside heparan sulfate [extracellular]

1810. MAR08313
   fucfuc132galacglcgal14acglcgalgluside heparan sulfate [cytosol] => fucfuc132galacglcgal14acglcgalgluside heparan sulfate [extracellular] Closed in the default model.

1811. MAR08315
   fucfucfucgalacglcgal14acglcgalgluside heparan sulfate [cytosol] => fucfucfucgalacglcgal14acglcgalgluside heparan sulfate [extracellular] Closed in the default model.

1812. MAR08321
   IV3Neu5Ac,III4Fuc-Lc4Cer [cytosol] => IV3Neu5Ac,III4Fuc-Lc4Cer [extracellular] Closed in the default model.

1813. MAR08324
   lacto-N-fucopentaosyl-III-ceramide [cytosol] => lacto-N-fucopentaosyl-III-ceramide [extracellular] Closed in the default model.

1814. MAR08329
   3,8-LD1 [cytosol] <=> 3,8-LD1 [extracellular]

1815. MAR08336
   III3Fuc-nLc6Cer [cytosol] => III3Fuc-nLc6Cer [extracellular] Closed in the default model.

1816. MAR08339
   VI3NeuAc-nLc6Cer [cytosol] => VI3NeuAc-nLc6Cer [extracellular] Closed in the default model.

1817. MAR08340
   L-arabinose [cytosol] <=> L-arabinose [extracellular]

1818. MAR08343
   L-arabitol [cytosol] => L-arabitol [extracellular]

1819. MAR08374
   chitin-component [cytosol] => chitin-component [extracellular] Closed in the default model.

1820. MAR08408
   H2O2 [cytosol] <=> H2O2 [extracellular]

1821. MAR08420
   2,6-dimethylheptanoyl-carnitine [cytosol] => 2,6-dimethylheptanoyl-carnitine [extracellular] Closed in the default model.

1822. MAR08520
   1-alkyl-2-lysoglycerol-3-phosphocholine [cytosol] => 1-alkyl-2-lysoglycerol-3-phosphocholine [extracellular] Closed in the default model.

1823. MAR08536
   tyramine-O-sulfate [cytosol] => tyramine-O-sulfate [extracellular] Closed in the default model.

1824. MAR08567
   maltodecaose [cytosol] => maltodecaose [extracellular] Closed in the default model.

1825. MAR08586
   maltose [cytosol] <=> maltose [extracellular]
   Genes: SLC2A3

1826. MAR08593
   androsterone [cytosol] <=> androsterone [extracellular]

1827. MAR08595
   limonene [cytosol] <=> limonene [extracellular]

1828. MAR08597
   (-)-trans-carveol [cytosol] <=> (-)-trans-carveol [extracellular]

1829. MAR08599
   perillyl alcohol [cytosol] => perillyl alcohol [extracellular] Closed in the default model.

1830. MAR08600
   (+)-alpha-pinene [cytosol] => (+)-alpha-pinene [extracellular] Closed in the default model.

1831. MAR08602
   alpha-pinene-oxide [cytosol] => alpha-pinene-oxide [extracellular] Closed in the default model.

1832. MAR08612
   aquacob(III)alamin [extracellular] => aquacob(III)alamin [cytosol]

1833. MAR08636
   cytosine [cytosol] <=> cytosine [extracellular]
   Genes: SLC29A2

1834. MAR08678
   cortisol [cytosol] <=> cortisol [extracellular]

1835. MAR08679
   corticosterone [cytosol] <=> corticosterone [extracellular]

1836. MAR08686
   3-mercaptolactate-cysteine-disulfide [cytosol] => 3-mercaptolactate-cysteine-disulfide [extracellular] Closed in the default model.

1837. MAR08696
   beta-carotene [cytosol] <=> beta-carotene [extracellular]

1838. MAR08723
   dopamine-3-O-sulfate [cytosol] => dopamine-3-O-sulfate [extracellular]

1839. MAR08732
   3 Na+ [extracellular] + selenate [extracellular] => 3 Na+ [cytosol] + selenate [cytosol]
   Genes: SLC13A1 Closed in the default model.

1840. MAR08760
   D-tagatose [extracellular] => D-tagatose [cytosol]

1841. MAR08797
   phenylacetylglutamine [cytosol] <=> phenylacetylglutamine [extracellular]

1842. MAR08846
   dehydroascorbic acid [cytosol] => dehydroascorbic acid [extracellular]
   Genes: SLC2A3 or SLC2A1 or SLC2A4 Closed in the default model.

1843. MAR08849
   3,5,3-triiodothyronine-4-sulfate [cytosol] => 3,5,3-triiodothyronine-4-sulfate [extracellular] Closed in the default model.

1844. MAR08850
   ATP [cytosol] + H2O [cytosol] + testosterone glucuronide [cytosol] => ADP [cytosol] + H+ [cytosol] + Pi [cytosol] + testosterone glucuronide [extracellular]
   Genes: ABCC1 Closed in the default model.

1845. MAR08852
   testosterone [cytosol] <=> testosterone [extracellular]

1846. MAR08853
   3 Na+ [extracellular] + thiosulfate [extracellular] => 3 Na+ [cytosol] + thiosulfate [cytosol]
   Genes: SLC13A1 Closed in the default model.

1847. MAR08854
   thromboxane A2 [cytosol] <=> thromboxane A2 [extracellular]

1848. MAR08861
   H2O [cytosol] + urea [cytosol] => H2O [extracellular] + urea [extracellular]
   Genes: SLC14A2 or SLC14A1 Closed in the default model.

1849. MAR08863
   12-hydroxydodecanoic acid [cytosol] => 12-hydroxydodecanoic acid [extracellular] Closed in the default model.

1850. MAR08864
   14-hydroxytetradecanoic acid [cytosol] => 14-hydroxytetradecanoic acid [extracellular] Closed in the default model.

1851. MAR08865
   16-hydroxyhexadecanoic acid [cytosol] => 16-hydroxyhexadecanoic acid [extracellular] Closed in the default model.

1852. MAR08866
   19-hydroxytestosterone [cytosol] <=> 19-hydroxytestosterone [extracellular]

1853. MAR08869
   aflatoxin B1-exo-8,9-epoxide [cytosol] <=> aflatoxin B1-exo-8,9-epoxide [extracellular]

1854. MAR08870
   estradiol-17beta [cytosol] <=> estradiol-17beta [extracellular]

1855. MAR08873
   IV3NeuAc,III3Fuc-nLc4Cer [cytosol] <=> IV3NeuAc,III3Fuc-nLc4Cer [extracellular]

1856. MAR08878
   globoside [cytosol] <=> globoside [extracellular]

1857. MAR08881
   GD1beta [cytosol] <=> GD1beta [extracellular]

1858. MAR08883
   GD1c [cytosol] => GD1c [extracellular] Closed in the default model.

1859. MAR08889
   betaine [extracellular] + 2 Na+ [extracellular] => betaine [cytosol] + 2 Na+ [cytosol]
   Genes: SLC6A12 Closed in the default model.

1860. MAR08892, EC 3.6.3.10
   ATP [cytosol] + H2O [cytosol] + K+ [extracellular] => ADP [cytosol] + H+ [cytosol] + K+ [cytosol] + Pi [cytosol]
   Genes: (ATP4A and ATP4B) or (ATP12A and ATP4B) Closed in the default model.

1861. MAR08893
   glycerate [cytosol] => glycerate [extracellular]

1862. MAR08896
   GP1calpha [cytosol] <=> GP1calpha [extracellular]

1863. MAR08898
   GP1c [cytosol] => GP1c [extracellular] Closed in the default model.

1864. MAR08899
   GQ1balpha [cytosol] <=> GQ1balpha [extracellular]

1865. MAR08901
   GQ1b [cytosol] <=> GQ1b [extracellular]

1866. MAR08903
   GT1a [cytosol] <=> GT1a [extracellular]

1867. MAR08905
   4-hydroxy-17beta-estradiol [cytosol] <=> 4-hydroxy-17beta-estradiol [extracellular]

1868. MAR08907
   4-hydroxyphenylacetate [cytosol] <=> 4-hydroxyphenylacetate [extracellular]

1869. MAR08913
   lactose [Golgi apparatus] => lactose [cytosol] Closed in the default model.

1870. MAR08763
   lactose [cytosol] => lactose [lysosome] Closed in the default model.

1871. MAR08925
   Na+ [extracellular] + NH3 [cytosol] => Na+ [cytosol] + NH3 [extracellular]
   Genes: SLC9A3 or SLC9A1 or SLC9A2 Closed in the default model.

1872. MAR08927
   (1R,2S)-naphthalene 1,2-oxide [cytosol] <=> (1R,2S)-naphthalene 1,2-oxide [extracellular]

1873. MAR08931
   progesterone [cytosol] <=> progesterone [extracellular]

1874. MAR09173
   XTP [cytosol] <=> XTP [extracellular]

1875. MAR09175
   itaconate [cytosol] => itaconate [extracellular] Closed in the default model.

1876. MAR09176
   estriol [cytosol] <=> estriol [extracellular]

1877. MAR09182
   D-arginine [cytosol] <=> D-arginine [extracellular]

1878. MAR09183
   ADP-glucose [cytosol] <=> ADP-glucose [extracellular]

1879. MAR09184
   ADP-mannose [cytosol] <=> ADP-mannose [extracellular]

1880. MAR09185
   D-ribulose [cytosol] => D-ribulose [extracellular] Closed in the default model.

1881. MAR09187
   glucose-1,6-bisphosphate [cytosol] <=> glucose-1,6-bisphosphate [extracellular]

1882. MAR09188
   hyodeoxycholate [cytosol] => hyodeoxycholate [extracellular] Closed in the default model.

1883. MAR09189
   glycodeoxycholate [cytosol] => glycodeoxycholate [extracellular] Closed in the default model.

1884. MAR09192
   adrenaline [cytosol] => adrenaline [extracellular]
   Genes: SLC22A2 or SLC29A4 or SLC22A1 Closed in the default model.

1885. MAR09193
   agmatine [cytosol] => agmatine [extracellular]
   Genes: SLC22A2 Closed in the default model.

1886. MAR09608
   lipoic acid [extracellular] + 2 Na+ [extracellular] => lipoic acid [cytosol] + 2 Na+ [cytosol]
   Genes: SLC5A6

1887. MAR09610
   Na+ [extracellular] + succinate [extracellular] => Na+ [cytosol] + succinate [cytosol]
   Genes: SLC13A2 Closed in the default model.

1888. MAR09636
   L-iduronic acid [cytosol] => L-iduronic acid [extracellular]

1889. MAR09638
   4-aminobutanal [cytosol] <=> 4-aminobutanal [extracellular]

1890. MAR09639
   alloxan [cytosol] => alloxan [extracellular] Closed in the default model.

1891. MAR09641
   sphingosine [cytosol] <=> sphingosine [extracellular]

1892. MAR09642
   ADP-ribose-2-phosphate [cytosol] => ADP-ribose-2-phosphate [extracellular] Closed in the default model.

1893. MAR09643
   G00040 [cytosol] => G00040 [extracellular] Closed in the default model.

1894. MAR09644
   G00079 [cytosol] <=> G00079 [extracellular]

1895. MAR09645
   G00082 [cytosol] => G00082 [extracellular] Closed in the default model.

1896. MAR09647
   V3(NeuAc)2-Gb5Cer [cytosol] <=> V3(NeuAc)2-Gb5Cer [extracellular]

1897. MAR09651
   G00086 [cytosol] <=> G00086 [extracellular]

1898. MAR09652
   homovanillate [cytosol] => homovanillate [extracellular]

1899. MAR09656
   4-hydroxyretinoic acid [cytosol] => 4-hydroxyretinoic acid [extracellular] Closed in the default model.

1900. MAR09657
   3-deoxy-D-glycero-D-galacto-2-nonulosonic acid [cytosol] <=> 3-deoxy-D-glycero-D-galacto-2-nonulosonic acid [extracellular]

1901. MAR09659
   eumelanin [cytosol] => eumelanin [extracellular] Closed in the default model.

1902. MAR09720
   dolichol [cytosol] => dolichol [extracellular] Closed in the default model.

1903. MAR09728
   glycogen [cytosol] <=> glycogen [extracellular]

1904. MAR04312
   D-glucitol [cytosol] <=> D-glucitol [extracellular]
   Genes: ARCN1 or COPE or COPA or COPB1 or COPG2 or COPG1 or COPB2

1905. MAR08430
   creatine-phosphate [mitochondria] => creatine-phosphate [cytosol] Closed in the default model.

1906. Transport of Creatine Phosphate, Extracellular (Assumed Diffusion) (MAR09927)
   creatine-phosphate [cytosol] => creatine-phosphate [extracellular] Closed in the default model.

1907. MAR08070
   (S)-3-sulfolactate [mitochondria] => (S)-3-sulfolactate [cytosol]

1908. MAR08071
   (S)-3-sulfolactate [cytosol] => (S)-3-sulfolactate [extracellular]

1909. MAR09015
   SAM [cytosol] => SAM [mitochondria]
   Genes: SLC25A26
   Evidence: PMID 14674884

1910. MAR09019
   CDP [cytosol] => CDP [mitochondria] Closed in the default model.

1911. MAR00166
   pentanoyl-CoA [cytosol] <=> pentanoyl-CoA [mitochondria]

1912. MAR00172
   heptanoyl-CoA [cytosol] => heptanoyl-CoA [mitochondria] Closed in the default model.

1913. MAR00175
   octanoyl-CoA [cytosol] => octanoyl-CoA [mitochondria] Closed in the default model.

1914. MAR00178
   nonanoyl-CoA [cytosol] => nonanoyl-CoA [mitochondria] Closed in the default model.

1915. MAR00182
   decanoyl-CoA [cytosol] <=> decanoyl-CoA [mitochondria]

1916. MAR00185
   undecanoyl-CoA [cytosol] => undecanoyl-CoA [mitochondria] Closed in the default model.

1917. MAR00578
   acyl-CoA pool [cytosol] => acyl-CoA pool [mitochondria]
   Evidence: PMID 1550861

1918. MAR00587
   CL pool [cytosol] => CL pool [mitochondria] Closed in the default model.

1919. MAR00962
   5(S)-HPETE [cytosol] <=> 5(S)-HPETE [mitochondria]

1920. MAR01145
   5-oxo-6-trans-LTB4 [cytosol] <=> 5-oxo-6-trans-LTB4 [mitochondria]

1921. MAR01173
   3-oxo-10(R)-hydroxy-octadeca-(6E,8E,12Z)-trienoate [cytosol] <=> 3-oxo-10(R)-hydroxy-octadeca-(6E,8E,12Z)-trienoate [mitochondria]

1922. MAR01187
   5-oxo-(6E)-12-epi-LTB4 [cytosol] <=> 5-oxo-(6E)-12-epi-LTB4 [mitochondria]

1923. MAR01215
   3-oxo-10(S)-hydroxy-octadeca-(6E,8E,12Z)-trienoate [cytosol] <=> 3-oxo-10(S)-hydroxy-octadeca-(6E,8E,12Z)-trienoate [mitochondria]

1924. MAR01243
   20-COOH-10,11-dihydro-LTB4 [cytosol] <=> 20-COOH-10,11-dihydro-LTB4 [mitochondria]

1925. MAR01267
   10,11-dihydro-LTB4-CoA [cytosol] => 10,11-dihydro-LTB4-CoA [mitochondria] Closed in the default model.

1926. MAR01284
   10,11-dihydro-12-epi-LTB4 [cytosol] => 10,11-dihydro-12-epi-LTB4 [mitochondria] Closed in the default model.

1927. MAR01572
   HMG-CoA [cytosol] => HMG-CoA [mitochondria] Closed in the default model.

1928. MAR01602
   5beta-cholestan-3alpha,7alpha,12alpha-triol [cytosol] <=> 5beta-cholestan-3alpha,7alpha,12alpha-triol [mitochondria]
   Evidence: PMID 12543708

1929. MAR01925
   cholesterol-STAR [cytosol] => cholesterol-STAR [mitochondria] Closed in the default model.

1930. MAR01930
   isocaproic-aldehyde [mitochondria] => isocaproic-aldehyde [cytosol]

1931. MAR08100
   isocaproic-aldehyde [cytosol] <=> isocaproic-aldehyde [extracellular]

1932. MAR01936
   pregnenolone [cytosol] <=> pregnenolone [mitochondria]

1933. MAR01994
   11-deoxycortisol [cytosol] => 11-deoxycortisol [mitochondria]
   Evidence: PMID 15583024 Closed in the default model.

1934. MAR01997
   cortisol [cytosol] <=> cortisol [mitochondria]

1935. MAR02008
   11-deoxycorticosterone [cytosol] => 11-deoxycorticosterone [mitochondria]
   Evidence: PMID 15583024

1936. MAR02012
   aldosterone [mitochondria] => aldosterone [cytosol]

1937. MAR02013
   aldosterone [cytosol] <=> aldosterone [extracellular]

1938. MAR02065
   estrone-2,3-quinone [cytosol] <=> estrone-2,3-quinone [mitochondria]

1939. MAR02080
   estrone-3,4-quinone [cytosol] <=> estrone-3,4-quinone [mitochondria]

1940. MAR02094
   17beta-estradiol-3,4-quinone [cytosol] + H+ [inner mitochondria] => 17beta-estradiol-3,4-quinone [mitochondria] + H+ [mitochondria]

1941. MAR02105
   17beta-estradiol-2,3-quinone [cytosol] <=> 17beta-estradiol-2,3-quinone [mitochondria]

1942. MAR03762
   2-methyl-3-oxopropanoate [cytosol] => 2-methyl-3-oxopropanoate [mitochondria] Closed in the default model.

1943. MAR03789
   methylmalonate [cytosol] <=> methylmalonate [mitochondria]

1944. MAR03818
   L-glutamate 5-semialdehyde [cytosol] => L-glutamate 5-semialdehyde [mitochondria] Closed in the default model.

1945. MAR03946
   H2O2 [cytosol] => H2O2 [mitochondria] Closed in the default model.

1946. MAR03954
   aminoacetone [mitochondria] => aminoacetone [cytosol]

1947. Assumed Passive Diffusion into Extracellular Space (MAR11955)
   aminoacetone [extracellular] <=> aminoacetone [cytosol]

1948. MAR04205
   thiamin-PP [cytosol] + H+ [inner mitochondria] => H+ [mitochondria] + thiamin-PP [mitochondria] Closed in the default model.

1949. MAR04266
   nicotinamide D-ribonucleotide [cytosol] => nicotinamide D-ribonucleotide [mitochondria] Closed in the default model.

1950. MAR04684
   phenylacetaldehyde [cytosol] + H+ [inner mitochondria] => H+ [mitochondria] + phenylacetaldehyde [mitochondria] Closed in the default model.

1951. MAR04720
   pantetheine [cytosol] => pantetheine [mitochondria] Closed in the default model.

1952. MAR04729
   N-pantothenoylcysteine [cytosol] <=> N-pantothenoylcysteine [mitochondria]

1953. MAR04738
   2-aminoadipate 6-semialdehyde [cytosol] + L-2-aminoadipate [mitochondria] => 2-aminoadipate 6-semialdehyde [mitochondria] + L-2-aminoadipate [cytosol] Closed in the default model.

1954. MAR04754
   protoporphyrinogen IX [cytosol] => protoporphyrinogen IX [mitochondria]
   Genes: ABCB6 Closed in the default model.

1955. MAR04756
   protoporphyrin [cytosol] => protoporphyrin [mitochondria]
   Genes: ABCB6 Closed in the default model.

1956. MAR04760
   heme [cytosol] <=> heme [mitochondria]
   Genes: ABCB6
   Evidence: PMID 17785948

1957. MAR04843
   GDP [cytosol] + GTP [mitochondria] => GDP [mitochondria] + GTP [cytosol]
   Genes: ALDH3A1 or ALDH3B2 or ALDH1A3
   Evidence: PMID 11078702 Closed in the default model.

1958. MAR04850
   dUMP [mitochondria] => dUMP [cytosol]
   Evidence: PMID 12657464, 14519855, 16194150 Closed in the default model.

1959. MAR07859
   dUMP [cytosol] <=> dUMP [nucleus]

1960. MAR04870
   malonate [cytosol] + Pi [mitochondria] => malonate [mitochondria] + Pi [cytosol]
   Genes: SLC25A10
   Evidence: PMID 14598172, 10585886, 4424886, 4441366, 5099217, 8329439

1961. MAR04874
   NH3 [cytosol] => NH3 [mitochondria]
   Evidence: PMID 3888072 Closed in the default model.

1962. MAR04888
   H2O [cytosol] => H2O [mitochondria]
   Genes: AQP8
   Evidence: PMID 3888072, 4684694 Closed in the default model.

1963. MAR04898
   O2 [cytosol] <=> O2 [mitochondria]

1964. MAR04905
   ATP [cytosol] + Pi [mitochondria] => ATP [mitochondria] + Pi [cytosol]
   Evidence: PMID 8132483 Closed in the default model.

1965. MAR04914
   CoA [cytosol] <=> CoA [mitochondria]
   Genes: SLC25A16 or SLC25A42
   Evidence: PMID 14598172, 19429682

1966. MAR04922
   CO2 [cytosol] <=> CO2 [mitochondria]
   Evidence: PMID 3888072, 911815

1967. MAR04951
   urea [cytosol] <=> urea [mitochondria]
   Genes: AQP9
   Evidence: PMID 10505683, 10747366, 11546670, 12571750, 12856182, 8514890, 9124577

1968. MAR04979
   thymine [cytosol] => thymine [mitochondria]
   Evidence: PMID 12838422, 168203, 3728675, 8438778, 12006583, 14747464, 16595656, 17187757, 17279066, 6778226, 7479738, 7419607, 1260500

1969. MAR04998
   dGMP [mitochondria] => dGMP [cytosol]

1970. MAR05014
   dihydrothymine [mitochondria] => dihydrothymine [cytosol]
   Evidence: PMID 1260500

1971. Transport of 5, 6-Dihydrothymine, Sodium Symport (MAR09981), EC 3.1.1.4
   dihydrothymine [cytosol] + Na+ [cytosol] => Na+ [extracellular] + dihydrothymine [extracellular] Closed in the default model.

1972. Transport of 5, 6-Dihydrothymine, Diffusion (MAR09982), EC 3.1.1.4
   dihydrothymine [cytosol] <=> dihydrothymine [extracellular]

1973. MAR05022
   NH4+ [cytosol] => NH4+ [mitochondria]
   Genes: RHAG or RHBG or RHCG Closed in the default model.

1974. MAR05036
   guanosine [mitochondria] => guanosine [cytosol]
   Genes: SLC29A1
   Evidence: PMID 12838422, 12006583, 14747464, 16595656, 17187757, 17279066, 7479738

1975. MAR05037
   guanosine [cytosol] => guanosine [extracellular]
   Genes: SLC29A1 or SLC29A2
   Evidence: PMID 12838422, 12006583, 14747464, 16595656, 17187757, 17279066, 7479738 Closed in the default model.

1976. MAR05129
   guanosine [extracellular] + Na+ [extracellular] => guanosine [cytosol] + Na+ [cytosol]
   Genes: SLC28A2 or SLC28A3
   Evidence: PMID 12856181, 10772724 Closed in the default model.

1977. MAR07729
   guanosine [cytosol] <=> guanosine [lysosome]
   Genes: SLC29A3

1978. Guanosine Transport in via Proton Symport Reversible (MAR09889)
   guanosine [extracellular] + H+ [extracellular] <=> guanosine [cytosol] + H+ [cytosol]
   Genes: SLC28A3

1979. MAR06360
   guanosine [extracellular] + 2 Na+ [extracellular] => guanosine [cytosol] + 2 Na+ [cytosol]
   Genes: SLC28A3
   Evidence: PMID 12856181

1980. MAR05043
   Pi [cytosol] + H+ [inner mitochondria] => H+ [mitochondria] + Pi [mitochondria]
   Genes: SLC25A3
   Evidence: PMID 14598172, 18406340, 2670944, 8132483

1981. MAR05222
   mitoApo-[ACP] [cytosol] => mitoApo-[ACP] [mitochondria] Closed in the default model.

1982. MAR05225
   STAR [mitochondria] => STAR [cytosol] Closed in the default model.

1983. MAR05224
   STAR [cytosol] => STAR [lysosome] Closed in the default model.

1984. MAR05304
   dTMP [cytosol] => dTMP [mitochondria]
   Evidence: PMID 17124168 Closed in the default model.

1985. MAR05361
   propanoyl-CoA [cytosol] => propanoyl-CoA [mitochondria] Closed in the default model.

1986. MAR06328
   ADP [cytosol] + ATP [mitochondria] <=> ADP [mitochondria] + ATP [cytosol]
   Genes: SLC25A5 or SLC25A4 or SLC25A6
   Evidence: PMID 1459, 18406340, 8132483, 14598172

1987. MAR06338
   ATP [mitochondria] + dATP [cytosol] => ATP [cytosol] + dATP [mitochondria]
   Genes: SLC25A19
   Evidence: PMID 14598172

1988. MAR06339
   ATP [mitochondria] + dGTP [cytosol] => ATP [cytosol] + dGTP [mitochondria]
   Genes: SLC25A19
   Evidence: PMID 14598172

1989. MAR06340
   ATP [mitochondria] + dUTP [cytosol] => ATP [cytosol] + dUTP [mitochondria]
   Genes: SLC25A19
   Evidence: PMID 14598172

1990. MAR06341
   ADP [mitochondria] + dATP [cytosol] => ADP [cytosol] + dATP [mitochondria]
   Genes: SLC25A19
   Evidence: PMID 14598172

1991. MAR06342
   ADP [mitochondria] + dGTP [cytosol] => ADP [cytosol] + dGTP [mitochondria]
   Genes: SLC25A19
   Evidence: PMID 14598172

1992. MAR06343
   ADP [mitochondria] + dUTP [cytosol] => ADP [cytosol] + dUTP [mitochondria]
   Genes: SLC25A19
   Evidence: PMID 14598172

1993. MAR06438
   3-carboxy-alpha-chromanol [cytosol] <=> 3-carboxy-alpha-chromanol [mitochondria]

1994. MAR06454
   gamma-carboxyethyl-hydroxychroman [mitochondria] => gamma-carboxyethyl-hydroxychroman [cytosol]

1995. MAR06469
   13-carboxy-gamma-tocopherol [cytosol] => 13-carboxy-gamma-tocopherol [mitochondria]

1996. MAR06513
   FAD [mitochondria] + FADH2 [cytosol] => FAD [cytosol] + FADH2 [mitochondria] Closed in the default model.

1997. MAR06517
   hydrogen-cyanide [cytosol] => hydrogen-cyanide [mitochondria] Closed in the default model.

1998. MAR06890
   4-hydroxybenzoate [cytosol] <=> 4-hydroxybenzoate [mitochondria]

1999. MAR06902
   all-trans-decaprenyl-diphosphate [cytosol] <=> all-trans-decaprenyl-diphosphate [mitochondria]

2000. MAR07638
   H+ [cytosol] => H+ [mitochondria]
   Genes: SLC25A14 or UCP1 or SLC25A27 or UCP3 or UCP2 Closed in the default model.

2001. MAR07708
   glyoxalate [cytosol] => glyoxalate [mitochondria] Closed in the default model.

2002. MAR07757
   succinyl-CoA [cytosol] + H+ [inner mitochondria] => H+ [mitochondria] + succinyl-CoA [mitochondria]
   Genes: DBI

2003. MAR07769
   SAH [cytosol] + SAM [mitochondria] <=> SAH [mitochondria] + SAM [cytosol]
   Genes: SLC25A26
   Evidence: PMID 14674884

2004. MAR07833
   ATP [mitochondria] + dTTP [cytosol] => ATP [cytosol] + dTTP [mitochondria]
   Genes: SLC25A19

2005. MAR07834
   ADP [mitochondria] + dTTP [cytosol] => ADP [cytosol] + dTTP [mitochondria]
   Genes: SLC25A19

2006. MAR07845
   ADP [mitochondria] + dCTP [cytosol] => ADP [cytosol] + dCTP [mitochondria]
   Genes: SLC25A19

2007. MAR07846
   ATP [mitochondria] + dCTP [cytosol] => ATP [cytosol] + dCTP [mitochondria]
   Genes: SLC25A19

2008. MAR07914
   10-formyl-THF-glu(5) [mitochondria] => 10-formyl-THF-glu(5) [cytosol] Closed in the default model.

2009. MAR07915
   10-formyl-THF-glu(5) [cytosol] => 10-formyl-THF-glu(5) [lysosome] Closed in the default model.

2010. MAR07917
   10-formyl-THF-glu(6) [mitochondria] => 10-formyl-THF-glu(6) [cytosol] Closed in the default model.

2011. MAR07918
   10-formyl-THF-glu(6) [cytosol] => 10-formyl-THF-glu(6) [lysosome] Closed in the default model.

2012. MAR07923
   10-formyl-THF-glu(7) [mitochondria] => 10-formyl-THF-glu(7) [cytosol]

2013. MAR07924
   10-formyl-THF-glu(7) [cytosol] => 10-formyl-THF-glu(7) [lysosome]

2014. MAR07995
   vitamin D2 [cytosol] <=> vitamin D2 [mitochondria]

2015. MAR07998
   25-hydroxyvitamin D2 [cytosol] <=> 25-hydroxyvitamin D2 [mitochondria]

2016. MAR08000
   (24R)-24,25-dihydroxycalciol [mitochondria] => (24R)-24,25-dihydroxycalciol [cytosol] Closed in the default model.

2017. MAR08007
   (24R)-24,25-dihydroxycalciol [cytosol] => (24R)-24,25-dihydroxycalciol [extracellular] Closed in the default model.

2018. MAR08001
   24R,25-dihyoxyvitamin D2 [mitochondria] => 24R,25-dihyoxyvitamin D2 [cytosol]

2019. MAR08002
   24R,25-dihyoxyvitamin D2 [cytosol] => 24R,25-dihyoxyvitamin D2 [extracellular]

2020. MAR08009
   calcidiol [cytosol] <=> calcidiol [mitochondria]

2021. MAR08089
   L-3-amino-isobutanoate [mitochondria] => L-3-amino-isobutanoate [cytosol]
   Genes: ABAT

2022. MAR08090
   L-3-amino-isobutanoate [cytosol] => L-3-amino-isobutanoate [extracellular] Closed in the default model.

2023. 3-Amino-Isobutyrate Transport, Sodium Symport (MAR11571)
   L-3-amino-isobutanoate [extracellular] + 2 Na+ [extracellular] => L-3-amino-isobutanoate [cytosol] + 2 Na+ [cytosol]
   Evidence: PMID 21501141, 15058382, 18195088 Closed in the default model.

2024. 3-Amino-Isobutyrate Transport, Proton Symport (MAR11646)
   H+ [extracellular] + L-3-amino-isobutanoate [extracellular] <=> H+ [cytosol] + L-3-amino-isobutanoate [cytosol]
   Evidence: PMID 21501141, 15058382, 18195088

2025. MAR08120
   pentaglutamyl-folate(THF) [mitochondria] => pentaglutamyl-folate(THF) [cytosol] Closed in the default model.

2026. MAR08119
   pentaglutamyl-folate(THF) [cytosol] => pentaglutamyl-folate(THF) [lysosome] Closed in the default model.

2027. MAR08122
   hexaglutamyl-folate(DHF) [mitochondria] => hexaglutamyl-folate(DHF) [cytosol] Closed in the default model.

2028. MAR08121
   hexaglutamyl-folate(DHF) [cytosol] => hexaglutamyl-folate(DHF) [lysosome] Closed in the default model.

2029. MAR08124
   hexaglutamyl-folate(THF) [mitochondria] => hexaglutamyl-folate(THF) [cytosol] Closed in the default model.

2030. MAR08123
   hexaglutamyl-folate(THF) [cytosol] => hexaglutamyl-folate(THF) [lysosome] Closed in the default model.

2031. MAR08126
   heptaglutamyl-folate(DHF) [mitochondria] => heptaglutamyl-folate(DHF) [cytosol]

2032. MAR08125
   heptaglutamyl-folate(DHF) [cytosol] => heptaglutamyl-folate(DHF) [lysosome]

2033. MAR08128
   heptaglutamyl-folate(THF) [mitochondria] => heptaglutamyl-folate(THF) [cytosol]

2034. MAR08127
   heptaglutamyl-folate(THF) [cytosol] => heptaglutamyl-folate(THF) [lysosome]

2035. MAR08356
   acetaldehyde [cytosol] => acetaldehyde [mitochondria] Closed in the default model.

2036. MAR08411
   O2- [cytosol] => O2- [mitochondria] Closed in the default model.

2037. MAR08505
   lactaldehyde [cytosol] => lactaldehyde [mitochondria] Closed in the default model.

2038. MAR08510
   (R)-S-lactoylglutathione [cytosol] <=> (R)-S-lactoylglutathione [mitochondria]

2039. MAR08562
   indole-3-acetaldehyde [cytosol] => indole-3-acetaldehyde [mitochondria] Closed in the default model.

2040. MAR08614
   cob(II)alamin [cytosol] => cob(II)alamin [mitochondria]
   Genes: MMAA

2041. MAR08627
   N-acetyl-L-aspartate [mitochondria] => N-acetyl-L-aspartate [cytosol] Closed in the default model.

2042. Transport of N-Acetyl-L-Aspartate (MAR10390)
   3 Na+ [cytosol] + N-acetyl-L-aspartate [cytosol] => 3 Na+ [extracellular] + N-acetyl-L-aspartate [extracellular]
   Evidence: PMID 15836629 Closed in the default model.

2043. MAR08680
   corticosterone [cytosol] => corticosterone [mitochondria] Closed in the default model.

2044. MAR08776
   hydroxypyruvate [cytosol] => hydroxypyruvate [mitochondria] Closed in the default model.

2045. MAR08848
   thiocyanate [mitochondria] => thiocyanate [cytosol] Closed in the default model.

2046. MAR06514
   thiocyanate [cytosol] <=> thiocyanate [extracellular]

2047. MAR09174
   itaconate [cytosol] => itaconate [mitochondria] Closed in the default model.

2048. MAR09194
   agmatine [cytosol] => agmatine [mitochondria] Closed in the default model.

2049. MAR09675
   glycolate [mitochondria] <=> glycolate [cytosol]

2050. MAR07705
   glycolate [cytosol] => glycolate [peroxisome] Closed in the default model.

2051. Diffusion of Glycolate (MAR10360)
   glycolate [cytosol] <=> glycolate [extracellular]

2052. MAR09676
   indoleacetate [mitochondria] => indoleacetate [cytosol] Closed in the default model.

2053. Transport of Indole-3-Acetate (MAR10378)
   indoleacetate [cytosol] <=> indoleacetate [extracellular]

2054. MAR09677
   L-1-pyrroline-3-hydroxy-5-carboxylate [mitochondria] => L-1-pyrroline-3-hydroxy-5-carboxylate [cytosol] Closed in the default model.

2055. MAR01135
   20-COOH-LTB4 [cytosol] <=> 20-COOH-LTB4 [peroxisome]

2056. MAR01144
   5-oxo-6-trans-LTB4 [cytosol] <=> 5-oxo-6-trans-LTB4 [peroxisome]

2057. MAR01172
   3-oxo-10(R)-hydroxy-octadeca-(6E,8E,12Z)-trienoate [cytosol] <=> 3-oxo-10(R)-hydroxy-octadeca-(6E,8E,12Z)-trienoate [peroxisome]

2058. MAR01188
   5-oxo-(6E)-12-epi-LTB4 [cytosol] <=> 5-oxo-(6E)-12-epi-LTB4 [peroxisome]

2059. MAR01214
   3-oxo-10(S)-hydroxy-octadeca-(6E,8E,12Z)-trienoate [cytosol] <=> 3-oxo-10(S)-hydroxy-octadeca-(6E,8E,12Z)-trienoate [peroxisome]

2060. MAR01242
   20-COOH-10,11-dihydro-LTB4 [cytosol] => 20-COOH-10,11-dihydro-LTB4 [peroxisome] Closed in the default model.

2061. MAR01268
   10,11-dihydro-LTB4-CoA [cytosol] => 10,11-dihydro-LTB4-CoA [peroxisome] Closed in the default model.

2062. MAR01283
   10,11-dihydro-12-epi-LTB4 [cytosol] <=> 10,11-dihydro-12-epi-LTB4 [peroxisome]

2063. MAR01443
   (R)-mevalonate [cytosol] <=> (R)-mevalonate [peroxisome]
   Genes: SLC16A1
   Evidence: PMID 17180682

2064. MAR02067
   estrone-2,3-quinone [cytosol] <=> estrone-2,3-quinone [peroxisome]

2065. MAR02082
   estrone-3,4-quinone [cytosol] <=> estrone-3,4-quinone [peroxisome]

2066. MAR02093
   17beta-estradiol-3,4-quinone [cytosol] <=> 17beta-estradiol-3,4-quinone [peroxisome]

2067. MAR02104
   17beta-estradiol-2,3-quinone [cytosol] <=> 17beta-estradiol-2,3-quinone [peroxisome]

2068. MAR02407
   (6Z,9Z,12Z,15Z,18Z)-tetracosapentaenoyl-CoA [cytosol] <=> (6Z,9Z,12Z,15Z,18Z)-tetracosapentaenoyl-CoA [peroxisome]
   Genes: ABCD1

2069. MAR02509
   (6Z,9Z,12Z,15Z,18Z,21Z)-tetracosahexaenoyl-CoA [cytosol] <=> (6Z,9Z,12Z,15Z,18Z,21Z)-tetracosahexaenoyl-CoA [peroxisome]
   Genes: ABCD1

2070. MAR02547
   5-oxo-EPE [cytosol] <=> 5-oxo-EPE [peroxisome]

2071. MAR03008
   ATP [cytosol] + H2O [cytosol] + propanoyl-CoA [cytosol] => ADP [cytosol] + H+ [cytosol] + Pi [cytosol] + propanoyl-CoA [peroxisome]
   Genes: IDH3G or PDZD4 or ABCD1 or SLC6A8 or PNCK or DUSP9 or SSR4 or SRPK3 or BCAP31 or PLXNB3 or L1CAM
   Evidence: PMID 18619829 Closed in the default model.

2072. MAR05362
   propanoyl-CoA [cytosol] <=> propanoyl-CoA [peroxisome]

2073. MAR03017
   (13Z)-eicosenoyl-CoA [cytosol] + ATP [cytosol] + H2O [cytosol] => (13Z)-eicosenoyl-CoA [peroxisome] + ADP [cytosol] + H+ [cytosol] + Pi [cytosol]
   Genes: IDH3G or PDZD4 or ABCD1 or SLC6A8 or PNCK or DUSP9 or SSR4 or SRPK3 or BCAP31 or PLXNB3 or L1CAM
   Evidence: PMID 18619829

2074. MAR03018
   tricosanoyl-CoA [cytosol] <=> tricosanoyl-CoA [peroxisome]
   Genes: ABCD1

2075. MAR03020
   (15Z)-tetracosenoyl-CoA [cytosol] => (15Z)-tetracosenoyl-CoA [peroxisome]
   Genes: ABCD1

2076. MAR03021
   12,15,18,21-tetracosatetraenoyl-CoA [cytosol] <=> 12,15,18,21-tetracosatetraenoyl-CoA [peroxisome]
   Genes: ABCD1

2077. MAR03022
   hexacosanoyl-CoA [cytosol] <=> hexacosanoyl-CoA [peroxisome]
   Genes: ABCD1
   Evidence: PMID 18757502

2078. MAR03023
   hexacosenoyl-CoA [cytosol] => hexacosenoyl-CoA [peroxisome]
   Genes: ABCD1

2079. MAR03024
   (9Z,12Z,15Z,18Z,21Z)-tetracosapentaenoyl-CoA [cytosol] <=> (9Z,12Z,15Z,18Z,21Z)-tetracosapentaenoyl-CoA [peroxisome]
   Genes: ABCD1

2080. MAR03025
   (9Z,12Z,15Z,18Z)-tetracosatetraenoyl-CoA [cytosol] <=> (9Z,12Z,15Z,18Z)-tetracosatetraenoyl-CoA [peroxisome]
   Genes: ABCD1

2081. MAR03473
   AMP [peroxisome] + ATP [cytosol] => AMP [cytosol] + ATP [peroxisome]
   Genes: SLC25A17
   Evidence: PMID 16756494, 9874197, 12445829, 14598172, 18406340, 9759482

2082. MAR03947
   H2O2 [cytosol] <=> H2O2 [peroxisome]

2083. MAR03948
   isopentenyl-pPP [cytosol] <=> isopentenyl-pPP [peroxisome]

2084. MAR04469
   hydroxypyruvate [cytosol] => hydroxypyruvate [peroxisome] Closed in the default model.

2085. MAR04890
   H2O [cytosol] => H2O [peroxisome]
   Evidence: PMID 3888072, 4684694 Closed in the default model.

2086. MAR04900
   O2 [cytosol] <=> O2 [peroxisome]

2087. MAR04908
   ADP [cytosol] + ATP [peroxisome] <=> ADP [peroxisome] + ATP [cytosol]
   Genes: NME1-NME2 or NME3 or NME4 or NME5 or NME7 or AK9 or NME6 or NME1 or NME2
   Evidence: PMID 1459, 18406340, 8132483, 14598172

2088. MAR04915
   CoA [cytosol] => CoA [peroxisome]
   Evidence: PMID 14598172 Closed in the default model.

2089. MAR04924
   CO2 [cytosol] <=> CO2 [peroxisome]
   Evidence: PMID 3888072, 911815

2090. MAR04945
   formyl-CoA [cytosol] <=> formyl-CoA [peroxisome]
   Evidence: PMID 11300510, 16171773, 18288723, 3768436, 911815

2091. MAR05344
   H+ [cytosol] + Pi [cytosol] <=> H+ [peroxisome] + Pi [peroxisome]
   Evidence: PMID 8691743

2092. MAR05346
   PPi [cytosol] <=> PPi [peroxisome]
   Evidence: PMID 3031070, 6253473